# Cardiolipin Biosynthesis CL(i-13:0/15:0/a-15:0/a-25:0) (SMP0680357)

Organism: Rattus norvegicus
Category: Metabolite Pathway / Metabolic
Propagated by homology from SMP0232787

## Summary
Cardiolipin (CL) is an important component of the inner mitochondrial membrane where it constitutes about 20% of the total lipid composition. It is essential for the optimal function of numerous enzymes that are involved in mitochondrial energy metabolism (Wikipedia). Cardiolipin biosynthesis occurs mainly in the mitochondria, but there also exists an alternative synthesis route for CDP-diacylglycerol that takes place in the endoplasmic reticulum. This second route may supplement this pathway. All membrane-localized enzymes are coloured dark green in the image. First, dihydroxyacetone phosphate (or glycerone phosphate) from glycolysis is used by the cytosolic enzyme glycerol-3-phosphate dehydrogenase [NAD(+)] to synthesize sn-glycerol 3-phosphate. Second, the mitochondrial outer membrane enzyme glycerol-3-phosphate acyltransferase esterifies an acyl-group to the sn-1 position of sn-glycerol 3-phosphate to form 1-acyl-sn-glycerol 3-phosphate (lysophosphatidic acid or LPA). Third, the enzyme 1-acyl-sn-glycerol-3-phosphate acyltransferase converts LPA into phosphatidic acid (PA or 1,2-diacyl-sn-glycerol 3-phosphate) by esterifying an acyl-group to the sn-2 position of the glycerol backbone. PA is then transferred to the inner mitochondrial membrane to continue cardiolipin synthesis. Fourth, magnesium-dependent phosphatidate cytidylyltransferase catalyzes the conversion of PA into CDP-diacylglycerol. Fifth, CDP-diacylglycerol--glycerol-3-phosphate 3-phosphatidyltransferase synthesizes phosphatidylglycerophosphate (PGP). Sixth, phosphatidylglycerophosphatase and protein-tyrosine phosphatase dephosphorylates PGP to form phosphatidylglycerol (PG). Last, cardiolipin synthase catalyzes the synthesis of cardiolipin by transferring a phosphatidyl group from a second CDP-diacylglycerol to PG. It requires a divalent metal cation cofactor.

## References
PMID 15057822, PMID 22673903, PMID 15489334, PMID 15632090